Pantothenate and CoA biosynthesis - Rhodococcus sp. H-CA8f
KEGG pathway rhoh00770
Organism: Rhodococcus sp. H-CA8f (Prokaryotes > Bacteria > Actinomycetota > Rhodococcus)
Derived from the reference map by orthology, which does not show that the pathway is active here.
Class: Metabolism > Metabolism of cofactors and vitamins

Coenzyme A biosynthesis, pantothenate => CoA (module M00120, complete in this genome):
(1) Pantothenate => D-4'-Phosphopantothenate. ATP + Pantothenate <=> ADP + D-4'-Phosphopantothenate (R03018, EC 2.7.1.33). Catalysed by type I pantothenate kinase: CPI83_09005; type III pantothenate kinase: CPI83_25675.
(2) D-4'-Phosphopantothenate => (R)-4'-Phosphopantothenoyl-L-cysteine. CTP + D-4'-Phosphopantothenate + L-Cysteine <=> CMP + Diphosphate + (R)-4'-Phosphopantothenoyl-L-cysteine (R04231, EC 6.3.2.5). Catalysed by phosphopantothenoylcysteine decarboxylase / phosphopantothenate---cysteine ligase: coaBC (CPI83_15020).
(3) (R)-4'-Phosphopantothenoyl-L-cysteine => Pantetheine 4'-phosphate. (R)-4'-Phosphopantothenoyl-L-cysteine <=> Pantetheine 4'-phosphate + CO2 (R03269, EC 4.1.1.36). Catalysed by phosphopantothenoylcysteine decarboxylase / phosphopantothenate---cysteine ligase: coaBC.
(4) Pantetheine 4'-phosphate <=> Dephospho-CoA. ATP + Pantetheine 4'-phosphate <=> Diphosphate + Dephospho-CoA (R03035, EC 2.7.7.3). Catalysed by pantetheine-phosphate adenylyltransferase: CPI83_17415.
(5) Dephospho-CoA => CoA. ATP + Dephospho-CoA <=> ADP + CoA (R00130, EC 2.7.1.24). Catalysed by dephospho-CoA kinase: CPI83_13470.

Pantothenate biosynthesis, valine/L-aspartate => pantothenate (module M00119, partly present):
(1) L-Valine <=> 3-Methyl-2-oxobutanoic acid. L-Valine + 2-Oxoglutarate <=> 3-Methyl-2-oxobutanoic acid + L-Glutamate (R01214, EC 2.6.1.42). Catalysed by branched-chain amino acid aminotransferase: CPI83_12205.
(2) 3-Methyl-2-oxobutanoic acid => 2-Dehydropantoate. 5,10-Methylenetetrahydrofolate + 3-Methyl-2-oxobutanoic acid + H2O <=> Tetrahydrofolate + 2-Dehydropantoate (R01226, EC 2.1.2.11). Catalysed by 3-methyl-2-oxobutanoate hydroxymethyltransferase: panB (CPI83_12000).
(3) 2-Dehydropantoate <=> (R)-Pantoate. Reaction R02472. No gene is listed for this step.
(4) New starting compound: L-Aspartate => beta-Alanine. L-Aspartate <=> beta-Alanine + CO2 (R00489, EC 4.1.1.11). Catalysed by aspartate 1-decarboxylase: CPI83_25680.
(5) (R)-Pantoate + beta-Alanine => Pantothenate. ATP + (R)-Pantoate + beta-Alanine <=> AMP + Diphosphate + Pantothenate (R02473, EC 6.3.2.1). Catalysed by pantoate--beta-alanine ligase: CPI83_25685.

Further reactions:
3-Aminopropanal => beta-Alanine. 3-Aminopropanal + NAD+ + H2O <=> beta-Alanine + NADH + H+ (R00904, EC 1.2.1.3). Catalysed by aldehyde dehydrogenase (NAD+): CPI83_13165, CPI83_23760, CPI83_26290.
Pantetheine 4'-phosphate <=> Dephospho-CoA. Dephospho-CoA + H2O <=> Pantetheine 4'-phosphate + AMP (R03036, EC 3.6.1.9). Catalysed by nucleoside triphosphate diphosphatase: CPI83_08740.
CoA + Apo-[acyl-carrier protein] => Acyl-carrier protein + Adenosine 3',5'-bisphosphate. CoA + Apo-[acyl-carrier protein] <=> Adenosine 3',5'-bisphosphate + Acyl-carrier protein (R01625, EC 2.7.8.7). Catalysed by holo-[acyl-carrier protein] synthase: CPI83_08705, CPI83_10855.
Pyruvate => (S)-2-Acetolactate. (S)-2-Acetolactate + CO2 <=> 2 Pyruvate (R00226, EC 2.2.1.6). Catalysed by acetolactate synthase I/II/III large subunit: CPI83_04025, CPI83_04250, CPI83_17575; acetolactate synthase I/III small subunit: CPI83_17570.
(S)-2-Acetolactate => (R)-2,3-Dihydroxy-3-methylbutanoate. (R)-2,3-Dihydroxy-3-methylbutanoate + NADP+ <=> (S)-2-Acetolactate + NADPH + H+ (R04439, EC 1.1.1.86). Catalysed by ketol-acid reductoisomerase: CPI83_17565.
(R)-2,3-Dihydroxy-3-methylbutanoate => 3-Methyl-2-oxobutanoic acid. (R)-2,3-Dihydroxy-3-methylbutanoate <=> 3-Methyl-2-oxobutanoic acid + H2O (R04441, EC 4.2.1.9). Catalysed by dihydroxy-acid dehydratase: ilvD (CPI83_05045), CPI83_17585.
Pantetheine => Pantetheine 4'-phosphate. ATP + Pantetheine <=> ADP + Pantetheine 4'-phosphate (R02971, EC 2.7.1.33). Catalysed by type I pantothenate kinase: CPI83_09005; type III pantothenate kinase: CPI83_25675.
N-((R)-Pantothenoyl)-L-cysteine => (R)-4'-Phosphopantothenoyl-L-cysteine. ATP + N-((R)-Pantothenoyl)-L-cysteine <=> ADP + (R)-4'-Phosphopantothenoyl-L-cysteine (R04391, EC 2.7.1.33). Catalysed by type I pantothenate kinase: CPI83_09005; type III pantothenate kinase: CPI83_25675.

Compounds on the reference map, across all species:
CoA; Pyruvate; L-Aspartate; Adenosine 3',5'-bisphosphate; L-Cysteine; beta-Alanine; Uracil; 3-Methyl-2-oxobutanoic acid; L-Valine; Acyl-carrier protein; 5,6-Dihydrouracil; (R)-Pantoate; Spermine; Pantetheine; Pantothenate; Dephospho-CoA; 2-Dehydropantoate; (R)-4-Dehydropantoate; (R)-3,3-Dimethylmalate; Pantetheine 4'-phosphate; 3-Ureidopropionate; D-4'-Phosphopantothenate; Apo-[acyl-carrier protein]; N-((R)-Pantothenoyl)-L-cysteine; (R)-2,3-Dihydroxy-3-methylbutanoate; (R)-4'-Phosphopantothenoyl-L-cysteine; 3-Aminopropanal; Pantothenol; (S)-2-Acetolactate; (R)-4-Phosphopantoate

Modules complete in this genome:
Valine/isoleucine biosynthesis, pyruvate => valine / 2-oxobutanoate => isoleucine (M00019)
Coenzyme A biosynthesis, pantothenate => CoA (M00120)

Related pathways:
Glycolysis / Gluconeogenesis; Pyrimidine metabolism; Alanine, aspartate and glutamate metabolism; Cysteine and methionine metabolism; Arginine and proline metabolism; beta-Alanine metabolism; Propanoate metabolism
